Riboflavin metabolism in Chlamydia trachomatis serovar A (strain A2497)
Subsystem of Path2Models BMID000000142822, a genome-scale metabolic model of Chlamydia trachomatis serovar A (strain A2497). It holds 10 reactions and 10 genes.
The model assigns no subsystems; reactions are grouped by the KEGG pathway of their KEGG reaction, so a group may be only a fragment of its pathway. Arrows are two-way because the pipeline did not curate directions.

reaction | equation | compartment | EC | gene rule | PMID
MNXR55426_i: ATP:FMN adenylyltransferase | H(+) + ATP + flavin mononucleotide ⇌ diphosphate(3-) + FAD | intracellular | 2.7.7.2 | CTO_0098 or MetaCyc_GJU4_97_MONOMER | -
MNXR2835_i: GTP 7,8-8,9-dihydrolase (diphosphate-forming) | 3 H2O + GTP ⇌ 2 H(+) + diphosphate(3-) + formate + 2,5-diamino-4-hydroxy-6-(5-phosphonatoribosylamino)pyrimidine(3-) | intracellular | 3.5.4.25 | CTO_0793 or MetaCyc_GJU4_772_MONOMER | -
MNXR1583_i: 2,5-Diamino-6-hydroxy-4-(5-phosphoribosylamino)-pyrimidine 2-aminohydrolase | H(+) + H2O + 2,5-diamino-4-hydroxy-6-(5-phosphonatoribosylamino)pyrimidine(3-) ⇌ NH4(+) + 5-amino-6-(5-phospho-D-ribosylamino)uracil | intracellular | 3.5.4.26 | CTO_0792 or MetaCyc_GJU4_771_MONOMER | -
MNXR745_i: 5-amino-6-(5-phosphoribitylamino)uracil:NADP+ 1'-oxidoreductase | H(+) + 5-amino-6-(5-phospho-D-ribosylamino)uracil + NADPH ⇌ 5-amino-6-(5-phospho-D-ribitylamino)uracil + NADP(+) | intracellular | 1.1.1.193 | CTO_0792 or MetaCyc_GJU4_771_MONOMER | -
MNXR4352_i: R07280 | 5-amino-6-(D-ribitylamino)uracil + phosphate ⇌ 5-amino-6-(5-phospho-D-ribitylamino)uracil + H2O | intracellular | 3.1.3.- | - | -
MNXR55201_i: D-ribulose 5-phosphate formate-lyase (L-3,4-dihydroxybutan-2-one 4-phosphate-forming) | H(+) + 1-deoxy-L-glycero-tetrulose 4-phosphate + formate ⇌ D-ribulose 5-phosphate(2-) | intracellular | 4.1.99.12 | CTO_0793 or MetaCyc_GJU4_772_MONOMER | -
MNXR55877_i: ATP:riboflavin 5'-phosphotransferase | H(+) + flavin mononucleotide + ADP ⇌ riboflavin + ATP | intracellular | 2.7.1.26 | CTO_0098 or MetaCyc_GJU4_97_MONOMER | -
MNXR4584_i: 6,7-Dimethyl-8-(1-D-ribityl)lumazine:6,7-dimethyl-8-(1-D-ribityl)lumazine 2,3-butanediyltransferase | H(+) + riboflavin + 5-amino-6-(D-ribitylamino)uracil ⇌ H(+) + 2 6,7-dimethyl-8-(1-D-ribityl)lumazine | intracellular | 2.5.1.9 | CTO_0440 or MetaCyc_GJU4_427_MONOMER | -
MNXR55878_i: 5-amino-6-(D-ribitylamino)uracil butanedionetransferase | H(+) + 6,7-dimethyl-8-(1-D-ribityl)lumazine + 2 H2O + phosphate ⇌ H(+) + 1-deoxy-L-glycero-tetrulose 4-phosphate + 5-amino-6-(D-ribitylamino)uracil | intracellular | 2.5.1.78, 2.5.1.9 | CTO_0794 or MetaCyc_GJU4_773_MONOMER | -
MNXR57281_i: CTP:riboflavin 5'-phosphotransferase | H(+) + CDP + flavin mononucleotide ⇌ riboflavin + CTP(3-) | intracellular | 2.7.1.161 | CTO_0098 | -

Genes: CTO_0793, MetaCyc_GJU4_772_MONOMER, CTO_0098, MetaCyc_GJU4_97_MONOMER, CTO_0792, MetaCyc_GJU4_771_MONOMER, CTO_0794, MetaCyc_GJU4_773_MONOMER, CTO_0440, MetaCyc_GJU4_427_MONOMER